GALACTOSE METABOLISM in an organism or community that the file does not name
Subsystem of iCHO_K1_used (KontoravdiLab/Bilevel-strain-design), a genome-scale metabolic model of an organism or community that the file does not name. It holds 4 reactions and 5 genes.

- ATP(4-) + D-Galactose => H+ + ADP(3-) + (2R,3R,4S,5R,6R)-3,4,5-trihydroxy-6-(hydroxymethyl)oxan-2-yl phosphate in the cytosol. galactokinase, encoded by (100757135) or (100752083).
- (2R,3R,4S,5R,6R)-3,4,5-trihydroxy-6-(hydroxymethyl)oxan-2-yl phosphate + UDPglucose <=> UDP-D-galactose(2-) + D-Glucose 1-phosphate in the cytosol. UDPglucose--hexose-1-phosphate uridylyltransferase (EC 2.7.7.12), encoded by 100752522.
- H+ + UTP + D-Glucose 1-phosphate <=> Diphosphate(3-) + UDPglucose in the cytosol. UTP-glucose-1-phosphate uridylyltransferase, encoded by 100689325.
- UDPglucose <=> UDP-D-galactose(2-) in the cytosol. UDPglucose 4-epimerase (EC 5.1.3.2), encoded by 100759306.

Genes: 100759306, 100757135, 100752083, 100689325, 100752522